One subsystem of 1406431.0 (lanl/friendlyNets), a genome-scale metabolic model of Massilia sp. WF1: 18 reactions and 32 genes.
The model file names no subsystems; reactions are grouped by the subsystem or pathway that their identifiers have in BiGG, VMH, KEGG or MetaCyc, so a group may be only a fragment of its pathway.

1. Succinate-semialdehyde:NADP+ oxidoreductase, EC 1.2.1.16, 1.2.1.79
   4-Oxobutanoate + H2O + NADP → Succinate + NADPH + 2 H+  (cytosol)
   Genes: WP_047822418.1 or WP_109370422.1 or WP_047825804.1

2. Carbon-dioxide:ammonia ligase (ADP-forming,carbamate-phosphorylating), EC 6.3.4.16, 6.3.4.16-
   H2O + 2 ATP + CO2 + NH3 → Carbamoylphosphate + 2 ADP + Phosphate + 3 H+  (cytosol)
   Genes: WP_047823733.1

3. L-Alanine:NAD+ oxidoreductase (deaminating), EC 1.4.1.1
   H2O + NAD + L-Alanine ⇌ NADH + NH3 + Pyruvate + H+  (cytosol)
   Genes: WP_052234363.1

4. L-Alanine:2-oxoglutarate aminotransferase, EC 2.6.1.2
   2-Oxoglutarate + L-Alanine ⇌ Pyruvate + L-Glutamate  (cytosol)
   Genes: WP_047823912.1

5. L-glutamine:D-fructose-6-phosphate isomerase (deaminating), EC 2.6.1.16
   L-Glutamine + D-fructose-6-phosphate ⇌ L-Glutamate + D-Glucosamine phosphate  (cytosol)
   Genes: WP_047826140.1 or WP_047826143.1

6. L-Glutamate:NAD+ oxidoreductase (deaminating), EC 1.4.1.2, 1.4.1.3, 1.4.1.4
   H2O + NAD + L-Glutamate ⇌ NADH + NH3 + 2-Oxoglutarate + H+  (cytosol)
   Genes: WP_047826731.1

7. L-Glutamate:NADP+ oxidoreductase (deaminating), EC 1.4.1.3, 1.4.1.4
   H2O + NADP + L-Glutamate ⇌ NADPH + NH3 + 2-Oxoglutarate + H+  (cytosol)
   Genes: WP_047821342.1 or WP_047821344.1

8. L-Aspartate:2-oxoglutarate aminotransferase, EC 2.6.1.1
   2-Oxoglutarate + L-Aspartate ⇌ L-Glutamate + Oxaloacetate  (cytosol)
   Genes: WP_047823373.1 or WP_047824231.1 or WP_047827115.1 or WP_047827085.1 or WP_047826022.1 or WP_047824801.1 or WP_047823661.1 or WP_197416450.1

9. L-Glutamate:ammonia ligase (ADP-forming), EC 6.3.1.2
   ATP + NH3 + L-Glutamate → ADP + Phosphate + L-Glutamine + H+  (cytosol)
   Genes: WP_047825858.1 or WP_047824477.1

10. L-aspartate:L-glutamine amido-ligase (AMP-forming), EC 6.3.5.4
   L-Glutamine + H2O + ATP + L-Aspartate → L-Asparagine + PPi + AMP + L-Glutamate + 2 H+  (cytosol)
   Genes: WP_052234257.1

11. L-Glutamate:NADP+ oxidoreductase (transaminating), EC 1.4.1.13
   NADP + 2 L-Glutamate ⇌ NADPH + 2-Oxoglutarate + L-Glutamine + H+  (cytosol)
   Genes: WP_047821342.1 and WP_047821344.1

12. L-Glutamine amidohydrolase, EC 3.5.1.2, 3.5.1.38, 6.3.5.4
   H2O + L-Glutamine → NH3 + L-Glutamate  (cytosol)
   Genes: WP_047825459.1 or WP_047822186.1 or WP_047822184.1

13. (S)-1-pyrroline-5-carboxylate:NADP+ oxidoreductase, EC 1.5.1.12
   2 H2O + NADP + 1-Pyrroline-5-carboxylate ⇌ NADPH + L-Glutamate + H+  (cytosol)
   Genes: WP_052234364.1

14. L-Asparagine amidohydrolase, EC 3.5.1.1, 3.5.1.38
   H2O + L-Asparagine → NH3 + L-Aspartate  (cytosol)
   Genes: WP_047826702.1 or WP_047823894.1

15. L-Aspartic acid:oxygen oxidoreductase (deaminating), EC 1.4.3.16, 1.4.3.2
   H2O + O2 + L-Aspartate → H2O2 + Oxaloacetate + NH3  (cytosol)
   Genes: WP_047825155.1

16. L-Citrulline:L-aspartate ligase (AMP-forming), EC 6.3.4.5
   Citrulline + ATP + L-Aspartate → PPi + AMP + 2 H+ + L-Argininosuccinate  (cytosol)
   Genes: WP_047823068.1

17. 2-(Nomega-L-arginino)succinate arginine-lyase (fumarate-forming), EC 4.3.2.1
   L-Argininosuccinate ⇌ L-Arginine + Fumarate  (cytosol)
   Genes: WP_047821566.1

18. L-Aspartate ammonia-lyase, EC 3.5.1.38, 4.3.1.1
   L-Aspartate ⇌ NH3 + Fumarate  (cytosol)
   Genes: WP_047822414.1

Subsystem: Alanine, aspartate and glutamate metabolism